beta-alanine biosynthesis IV in an organism or community that the file does not name
Subsystem of Mada85 (Talon-Jost/SynCom), a genome-scale metabolic model of an organism or community that the file does not name. It holds 4 reactions and 9 genes.

1. p-cumic alcohol:NAD+ oxidoreductase (rxn01867_c0), EC 1.2.1.8
   H2O + Betaine aldehyde + NAD -> 2 H+ + NADH + BET  (cytosol)
   Genes: gnl_DSMZ_unitig_0_quiver_consensus_1029169_1030602 or gnl_DSMZ_unitig_0_quiver_consensus_1041515_1042930 or gnl_DSMZ_unitig_0_quiver_consensus_1609683_1608088 or gnl_DSMZ_unitig_0_quiver_consensus_1611203_1609761 or gnl_DSMZ_unitig_0_quiver_consensus_2522856_2521441 or gnl_DSMZ_unitig_0_quiver_consensus_2972428_2973930 or gnl_DSMZ_unitig_0_quiver_consensus_3159363_3157924 or gnl_DSMZ_unitig_0_quiver_consensus_3275098_3273671

2. p-Cumic alcohol:NADP+ oxidoreductase (rxn01868_c0), EC 1.2.1.8
   H2O + Betaine aldehyde + NADP <-> 2 H+ + NADPH + BET  (cytosol)
   Genes: gnl_DSMZ_unitig_0_quiver_consensus_1029169_1030602 or gnl_DSMZ_unitig_0_quiver_consensus_1041515_1042930 or gnl_DSMZ_unitig_0_quiver_consensus_1609683_1608088 or gnl_DSMZ_unitig_0_quiver_consensus_1611203_1609761 or gnl_DSMZ_unitig_0_quiver_consensus_2522856_2521441 or gnl_DSMZ_unitig_0_quiver_consensus_2972428_2973930 or gnl_DSMZ_unitig_0_quiver_consensus_3159363_3157924 or gnl_DSMZ_unitig_0_quiver_consensus_3275098_3273671

3. spermidine:oxygen oxidoreductase (spermidine-forming) (rxn13388_c0), EC 1.5.3.17, 1.5.3.16
   H2O + O2 + Spermine -> H2O2 + 3-Aminopropanal + Spermidine  (cytosol)
   Genes: gnl_DSMZ_unitig_0_quiver_consensus_3014363_3013674

4. Polyamine oxidase (rxn20599_c0), EC 1.5.3.17, 1.5.3.16
   H2O + O2 + N1-Acetylspermine -> H2O2 + 3-Aminopropanal + N1-Acetylspermidine  (cytosol)
   Genes: gnl_DSMZ_unitig_0_quiver_consensus_3014363_3013674